Cardiolipin Biosynthesis CL(22:5(4Z,7Z,10Z,13Z,16Z)/18:1(9Z)/18:4(6Z,9Z,12Z,15Z)/20:5(5Z,8Z,11Z,14Z,17Z)) (SMP0241326)

Organism: Homo sapiens
Category: Metabolite Pathway / Metabolic

Description:
Cardiolipin (CL) is an important component of the inner mitochondrial membrane where it constitutes about 20% of the total lipid composition. It is essential for the optimal function of numerous enzymes that are involved in mitochondrial energy metabolism (Wikipedia). Cardiolipin biosynthesis occurs mainly in the mitochondria, but there also exists an alternative synthesis route for CDP-diacylglycerol that takes place in the endoplasmic reticulum. This second route may supplement this pathway. All membrane-localized enzymes are coloured dark green in the image. First, dihydroxyacetone phosphate (or glycerone phosphate) from glycolysis is used by the cytosolic enzyme glycerol-3-phosphate dehydrogenase [NAD(+)] to synthesize sn-glycerol 3-phosphate. Second, the mitochondrial outer membrane enzyme glycerol-3-phosphate acyltransferase esterifies an acyl-group to the sn-1 position of sn-glycerol 3-phosphate to form 1-acyl-sn-glycerol 3-phosphate (lysophosphatidic acid or LPA). Third, the enzyme 1-acyl-sn-glycerol-3-phosphate acyltransferase converts LPA into phosphatidic acid (PA or 1,2-diacyl-sn-glycerol 3-phosphate) by esterifying an acyl-group to the sn-2 position of the glycerol backbone. PA is then transferred to the inner mitochondrial membrane to continue cardiolipin synthesis. Fourth, magnesium-dependent phosphatidate cytidylyltransferase catalyzes the conversion of PA into CDP-diacylglycerol. Fifth, CDP-diacylglycerol--glycerol-3-phosphate 3-phosphatidyltransferase synthesizes phosphatidylglycerophosphate (PGP). Sixth, phosphatidylglycerophosphatase and protein-tyrosine phosphatase dephosphorylates PGP to form phosphatidylglycerol (PG). Last, cardiolipin synthase catalyzes the synthesis of cardiolipin by transferring a phosphatidyl group from a second CDP-diacylglycerol to PG. It requires a divalent metal cation cofactor.

Proteins:
Glycerol-3-phosphate dehydrogenase [NAD(+)], cytoplasmic (GPD1, P21695); 1-Acyl-sn-glycerol-3-phosphate acyltransferase epsilon (AGPAT5, Q9NUQ2); Phosphatidate cytidylyltransferase 2 (CDS2, O95674); CDP-diacylglycerol--glycerol-3-phosphate 3-phosphatidyltransferase, mitochondrial (PGS1, Q32NB8); Phosphatidylglycerophosphatase and protein-tyrosine phosphatase 1 (PTPMT1, Q8WUK0); Cardiolipin synthase (CRLS1, Q9UJA2); Glycerol-3-phosphate acyltransferase

Genes in the diagram:
GPAM

Metabolites:
CDP-DG(22:5(4Z,7Z,10Z,13Z,16Z)/18:1(9Z)); Coenzyme A; Cytidine monophosphate; Cytidine triphosphate; Dihydroxyacetone phosphate; Glycerol 3-phosphate; Hydrogen Ion; LysoPA(22:5(4Z,7Z,10Z,13Z,16Z)/0:0); NAD; NADH; Oleoyl-CoA; Osbondoyl-CoA; PA(22:5(4Z,7Z,10Z,13Z,16Z)/18:1(9Z)); PG(16:0/16:0); PGP(22:5(4Z,7Z,10Z,13Z,16Z)/18:1(9Z)); Phosphate; Pyrophosphate; Water

Reactions among these elements:
1. Dihydroxyacetone phosphate + NADH => Glycerol 3-phosphate + NAD; catalysed by Glycerol-3-phosphate dehydrogenase [NAD(+)], cytoplasmic (GPD1)
2. Osbondoyl-CoA + Glycerol 3-phosphate => Coenzyme A + LysoPA(22:5(4Z,7Z,10Z,13Z,16Z)/0:0); catalysed by Glycerol-3-phosphate acyltransferase (GPAM)
3. LysoPA(22:5(4Z,7Z,10Z,13Z,16Z)/0:0) + Oleoyl-CoA => PA(22:5(4Z,7Z,10Z,13Z,16Z)/18:1(9Z)) + Coenzyme A; catalysed by 1-Acyl-sn-glycerol-3-phosphate acyltransferase epsilon (AGPAT5)
4. Cytidine triphosphate + PA(22:5(4Z,7Z,10Z,13Z,16Z)/18:1(9Z)) => Pyrophosphate + CDP-DG(22:5(4Z,7Z,10Z,13Z,16Z)/18:1(9Z)); catalysed by Phosphatidate cytidylyltransferase 2 (CDS2)
5. CDP-DG(22:5(4Z,7Z,10Z,13Z,16Z)/18:1(9Z)) + Glycerol 3-phosphate => PGP(22:5(4Z,7Z,10Z,13Z,16Z)/18:1(9Z)) + Cytidine monophosphate; catalysed by CDP-diacylglycerol--glycerol-3-phosphate 3-phosphatidyltransferase, mitochondrial (PGS1)

References:
PMID 16678169, PMID 21173190, PMID 22409430, PMID 18238778, PMID 16460752, PMID 24549054, PMID 7772607, PMID 14702039, PMID 17974005